One subsystem of AGORA2 Lachnoclostridium nov ERR2230151, a genome-scale metabolic model of Lachnoclostridium nov ERR2230151, version 2.01: 4 reactions and 4 genes.
Reactions are grouped by the subsystem they have in other AGORA2 strains.

reaction | equation | compartment | EC | gene rule | PMID
Dimethylallyltranstransferase | Dimethylallyl diphosphate + Isopentenyl diphosphate => Geranyl diphosphate + Diphosphate | cytoplasm | 2.5.1.1 | unknown gene and ERR2230151.contigs.RAST.CDS.3496 and unknown genes | -
Geranyltranstransferase | Geranyl diphosphate + Isopentenyl diphosphate => Farnesyl diphosphate + Diphosphate | cytoplasm | 2.5.1.10 | unknown genes and ERR2230151.contigs.RAST.CDS.3496 and unknown gene | -
Farnesyltranstransferase | Farnesyl diphosphate + Isopentenyl diphosphate => 2-trans,6-trans,10-trans-geranylgeranyl diphosphate(3-) + Diphosphate | cytoplasm | 2.5.1.29 | ERR2230151.contigs.RAST.CDS.367 | -
Farnesyltranstransferase (Trans, Trans, Cis-Geranylgeranyl Diphosphate-Generating) | Farnesyl diphosphate + Isopentenyl diphosphate => Diphosphate + trans,trans,cis-Geranylgeranyl diphosphate | cytoplasm | 2.5.1.- | ERR2230151.contigs.RAST.CDS.2914 or ERR2230151.contigs.RAST.CDS.3103 | -

Subsystem: Cholesterol metabolism